Cardiolipin Biosynthesis CL(18:4(6Z,9Z,12Z,15Z)/20:4(5Z,8Z,11Z,14Z)/20:4(5Z,8Z,11Z,14Z)/18:4(6Z,9Z,12Z,15Z)) (SMP0335668)

Organism: Mus musculus
Category: Metabolite Pathway / Metabolic

Description
Cardiolipin (CL) is an important component of the inner mitochondrial membrane where it constitutes about 20% of the total lipid composition. It is essential for the optimal function of numerous enzymes that are involved in mitochondrial energy metabolism (Wikipedia). Cardiolipin biosynthesis occurs mainly in the mitochondria, but there also exists an alternative synthesis route for CDP-diacylglycerol that takes place in the endoplasmic reticulum. This second route may supplement this pathway. All membrane-localized enzymes are coloured dark green in the image. First, dihydroxyacetone phosphate (or glycerone phosphate) from glycolysis is used by the cytosolic enzyme glycerol-3-phosphate dehydrogenase [NAD(+)] to synthesize sn-glycerol 3-phosphate. Second, the mitochondrial outer membrane enzyme glycerol-3-phosphate acyltransferase esterifies an acyl-group to the sn-1 position of sn-glycerol 3-phosphate to form 1-acyl-sn-glycerol 3-phosphate (lysophosphatidic acid or LPA). Third, the enzyme 1-acyl-sn-glycerol-3-phosphate acyltransferase converts LPA into phosphatidic acid (PA or 1,2-diacyl-sn-glycerol 3-phosphate) by esterifying an acyl-group to the sn-2 position of the glycerol backbone. PA is then transferred to the inner mitochondrial membrane to continue cardiolipin synthesis. Fourth, magnesium-dependent phosphatidate cytidylyltransferase catalyzes the conversion of PA into CDP-diacylglycerol. Fifth, CDP-diacylglycerol--glycerol-3-phosphate 3-phosphatidyltransferase synthesizes phosphatidylglycerophosphate (PGP). Sixth, phosphatidylglycerophosphatase and protein-tyrosine phosphatase dephosphorylates PGP to form phosphatidylglycerol (PG). Last, cardiolipin synthase catalyzes the synthesis of cardiolipin by transferring a phosphatidyl group from a second CDP-diacylglycerol to PG. It requires a divalent metal cation cofactor.

References
PMID 3027100, PMID 3755721, PMID 3015943, PMID 1721057, PMID 16682971, PMID 16141072